Glycerolipid metabolism in an organism or community that the file does not name
Subsystem of SRR9219929.asm1 (Gibbons-Lab/2021_microbiome_course_data), a genome-scale metabolic model of an organism or community that the file does not name. It holds 3 reactions and 6 genes.
The model file names no subsystems; reactions are grouped by the subsystem or pathway that their identifiers have in BiGG, VMH, KEGG or MetaCyc, so a group may be only a fragment of its pathway.

- D-Glyceraldehyde + H+ + NADPH ⇌ Glycerol + NADP+ in the cytosol. Alcohol dehydrogenase  glycerol  NADP (EC 1.1.1.2, 1.1.1.21, 1.1.1.372, 1.1.1.72), encoded by k141_102_69 or k141_118_56 or k141_300_18 or k141_315_1.
- ATP + Dihydroxyacetone → ADP + Dihydroxyacetone phosphate + H+ in the cytosol. Dihydroxyacetone kinase (EC 2.7.1.29), encoded by k141_74_5.
- D-Glyceraldehyde + H2O + NAD+ → (R)-Glycerate + 2 H+ + NADH in the cytosol. D-Glyceraldehyde dehydrogenase (EC 1.2.1.3), encoded by k141_333_6.